One subsystem of Lactobacillus jensenii 208-1 (Tjmoutinho/Lactobacillus), a genome-scale metabolic model of Lactobacillus jensenii: 13 reactions and 21 genes.
The model file names no subsystems; reactions are grouped by the subsystem or pathway that their identifiers have in BiGG, VMH, KEGG or MetaCyc, so a group may be only a fragment of its pathway.

- CDPparatose ⇌ CDPtyvelose in the cytosol. CDP-3,6-dideoxy-D-glucose 2-epimerase (EC 5.1.3.10), encoded by 596326_._3_._peg_._145 or 596326_._3_._peg_._998.
- H2O + N-Acetyl-D-glucosamine 6-phosphate ⇌ Acetate + D-Glucosamine phosphate in the cytosol. N-Acetyl-D-glucosamine-6-phosphate amidohydrolase (EC 3.5.1.25), encoded by 596326_._3_._peg_._234 or 596326_._3_._peg_._3078.
- H2O + D-Glucosamine phosphate → NH3 + D-fructose-6-phosphate in the cytosol. D-glucosamine-6-phosphate aminohydrolase (ketol isomerizing) (EC 3.5.99.6), encoded by 596326_._3_._peg_._1642 or 596326_._3_._peg_._596.
- D-Glucosamine1-phosphate ⇌ D-Glucosamine phosphate in the cytosol. D-Glucosamine 1-phosphate 1,6-phosphomutase (EC 5.4.2.10), encoded by 596326_._3_._peg_._1461 or 596326_._3_._peg_._2199.
- N-Acetyl-D-glucosamine 6-phosphate ⇌ N-Acetylmannosamine 6-phosphate in the cytosol. N-Acetyl-D-glucosamine 6-phosphate 2-epimerase (EC 5.1.3.9), encoded by 596326_._3_._peg_._2956.
- NADP + UDP-MurNAc ⇌ NADPH + H+ + UDP-N-acetylglucosamine enolpyruvate in the cytosol. UDP-N-acetylmuramate:NADP+ oxidoreductase (EC 1.1.1.158, 1.3.1.98), encoded by 596326_._3_._peg_._1454 or 596326_._3_._peg_._2206.
- UDP-N-acetylglucosamine + Phosphoenolpyruvate ⇌ Phosphate + UDP-N-acetylglucosamine enolpyruvate in the cytosol. Phosphoenolpyruvate:UDP-N-acetyl-D-glucosamine 1-carboxyvinyl-transferase (EC 2.5.1.7), encoded by 596326_._3_._peg_._193 or 596326_._3_._peg_._2286.
- Acetyl-CoA + D-Glucosamine1-phosphate → CoA + H+ + N-Acetyl-D-glucosamine1-phosphate in the cytosol. Acetyl-CoA:D-glucosamine-1-phosphate N-acetyltransferase (EC 2.3.1.157), encoded by (596326_._3_._peg_._1097 or 596326_._3_._peg_._200) and (596326_._3_._peg_._1097 or 596326_._3_._peg_._200).
- UTP + N-Acetyl-D-glucosamine1-phosphate ⇌ PPi + UDP-N-acetylglucosamine in the cytosol. UTP:N-acetyl-alpha-D-glucosamine-1-phosphate uridylyltransferase (EC 2.7.7.23), encoded by (596326_._3_._peg_._1097 or 596326_._3_._peg_._200) and (596326_._3_._peg_._1097 or 596326_._3_._peg_._200).
- H2O + UDP-N-acetylglucosamine → UDP + N-Acetyl-D-mannosamine in the cytosol. UDP-N-acetyl-D-glucosamine 2-epimerase (EC 3.2.1.183, 5.1.3.14), encoded by 596326_._3_._peg_._145 or 596326_._3_._peg_._998.
- UDP-N-acetylglucosamine ⇌ UDP-N-acetyl-D-galactosamine in the cytosol. UDP-N-acetyl-D-glucosamine 4-epimerase (EC 5.1.3.2, 5.1.3.7), encoded by 596326_._3_._peg_._124 or 596326_._3_._peg_._1391 or 596326_._3_._peg_._1619 or 596326_._3_._peg_._695.
- UDP-N-acetylglucosamine ⇌ UDP-N-acetyl-D-mannosamine in the cytosol. UDP-N-acetyl-D-glucosamine 2-epimerase (EC 5.1.3.14), encoded by 596326_._3_._peg_._145 or 596326_._3_._peg_._998.
- ATP + D-Galacturonate ⇌ ADP + H+ + D-Galacturonate 1-phosphate in the cytosol. ATP:D-galacturonate 1-phosphotransferase (EC 2.7.1.44), encoded by 596326_._3_._peg_._171 or 596326_._3_._peg_._628.

Subsystem: Amino sugar and nucleotide sugar metabolism